# Cardiolipin Biosynthesis CL(18:1(9Z)/18:1(9Z)/22:5(4Z,7Z,10Z,13Z,16Z)/18:1(9Z)) (SMP0070967, PW071983)

Organism: Mus musculus
Category: Metabolic

## Summary
Cardiolipin (CL) is an important component of the inner mitochondrial membrane where it constitutes about 20% of the total lipid composition. It is essential for the optimal function of numerous enzymes that are involved in mitochondrial energy metabolism (Wikipedia). Cardiolipin biosynthesis occurs mainly in the mitochondria, but there also exists an alternative synthesis route for CDP-diacylglycerol that takes place in the endoplasmic reticulum. This second route may supplement this pathway. All membrane-localized enzymes are coloured dark green in the image. First, dihydroxyacetone phosphate (or glycerone phosphate) from glycolysis is used by the cytosolic enzyme glycerol-3-phosphate dehydrogenase [NAD(+)] to synthesize sn-glycerol 3-phosphate. Second, the mitochondrial outer membrane enzyme glycerol-3-phosphate acyltransferase esterifies an acyl-group to the sn-1 position of sn-glycerol 3-phosphate to form 1-acyl-sn-glycerol 3-phosphate (lysophosphatidic acid or LPA). Third, the enzyme 1-acyl-sn-glycerol-3-phosphate acyltransferase converts LPA into phosphatidic acid (PA or 1,2-diacyl-sn-glycerol 3-phosphate) by esterifying an acyl-group to the sn-2 position of the glycerol backbone. PA is then transferred to the inner mitochondrial membrane to continue cardiolipin synthesis. Fourth, magnesium-dependent phosphatidate cytidylyltransferase catalyzes the conversion of PA into CDP-diacylglycerol. Fifth, CDP-diacylglycerol--glycerol-3-phosphate 3-phosphatidyltransferase synthesizes phosphatidylglycerophosphate (PGP). Sixth, phosphatidylglycerophosphatase and protein-tyrosine phosphatase dephosphorylates PGP to form phosphatidylglycerol (PG). Last, cardiolipin synthase catalyzes the synthesis of cardiolipin by transferring a phosphatidyl group from a second CDP-diacylglycerol to PG. It requires a divalent metal cation cofactor.

## Proteins
Glycerol-3-phosphate acyltransferase 1, mitochondrial (Gpam, Q61586); Phosphatidylglycerophosphatase and protein-tyrosine phosphatase 1 (Ptpmt1, Q66GT5); CDP-diacylglycerol--glycerol-3-phosphate 3-phosphatidyltransferase, mitochondrial (Pgs1, Q8BHF7); Phosphatidate cytidylyltransferase 2 (Cds2, Q99L43); 1-acyl-sn-glycerol-3-phosphate acyltransferase epsilon (Agpat5, Q9D1E8); Cardiolipin synthase (CMP-forming) (Crls1, Q80ZM8); Glycerol-3-phosphate dehydrogenase [NAD(+)], cytoplasmic (Gpd1, P13707)

## Metabolites
CDP-DG(18:1(9Z)/18:1(9Z)); CDP-DG(22:5(4Z,7Z,10Z,13Z,16Z)/18:1(9Z)); CL(18:1(9Z)/18:1(9Z)/22:5(4Z,7Z,10Z,13Z,16Z)/18:1(9Z)); Coenzyme A; Cytidine monophosphate; Cytidine triphosphate; Dihydroxyacetone phosphate; Glycerol 3-phosphate; Hydrogen Ion; LPA(18:1(9Z)/0:0); NAD; NADH; Oleoyl-CoA; PA(18:1(9Z)/18:1(9Z)); PG(18:1(9Z)/18:1(9Z)); PGP(18:1(9Z)/18:1(9Z)); Phosphate; Pyrophosphate; Water

## Steps
1. NADH + Dihydroxyacetone phosphate + Hydrogen Ion => NAD + Glycerol 3-phosphate; catalyst: Glycerol-3-phosphate dehydrogenase [NAD(+)], cytoplasmic (Gpd1)
2. Oleoyl-CoA + Glycerol 3-phosphate => Coenzyme A + LPA(18:1(9Z)/0:0); catalyst: Glycerol-3-phosphate acyltransferase 1, mitochondrial (Gpam)
3. LPA(18:1(9Z)/0:0) + Oleoyl-CoA => Coenzyme A + PA(18:1(9Z)/18:1(9Z)); catalyst: 1-acyl-sn-glycerol-3-phosphate acyltransferase epsilon (Agpat5)
4. Transport: PA(18:1(9Z)/18:1(9Z)) [Mitochondrial Outer Membrane] => PA(18:1(9Z)/18:1(9Z)) [Mitochondrial Inner Membrane]
5. Cytidine triphosphate + PA(18:1(9Z)/18:1(9Z)) => CDP-DG(18:1(9Z)/18:1(9Z)) + Pyrophosphate; catalyst: Phosphatidate cytidylyltransferase 2 (Cds2); EC 2.7.7.41
6. CDP-DG(18:1(9Z)/18:1(9Z)) + Glycerol 3-phosphate => Cytidine monophosphate + PGP(18:1(9Z)/18:1(9Z)); catalyst: CDP-diacylglycerol--glycerol-3-phosphate 3-phosphatidyltransferase, mitochondrial (Pgs1); EC 2.7.8.5
7. Water + PGP(18:1(9Z)/18:1(9Z)) => PG(18:1(9Z)/18:1(9Z)) + Phosphate; catalyst: Phosphatidylglycerophosphatase and protein-tyrosine phosphatase 1 (Ptpmt1)
8. CDP-DG(22:5(4Z,7Z,10Z,13Z,16Z)/18:1(9Z)) + PG(18:1(9Z)/18:1(9Z)) => Cytidine monophosphate + CL(18:1(9Z)/18:1(9Z)/22:5(4Z,7Z,10Z,13Z,16Z)/18:1(9Z)); catalyst: Cardiolipin synthase (CMP-forming) (Crls1)

## Linked pathways
Glycolysis via Dihydroxyacetone phosphate